Redox Metabolism in an organism or community that the file does not name
Subsystem of SRR9222089.asm1 (Gibbons-Lab/2021_microbiome_course_data), a genome-scale metabolic model of an organism or community that the file does not name. It holds 6 reactions and 7 genes.
The model file names no subsystems; reactions are grouped by the subsystem or pathway that their identifiers have in BiGG, VMH, KEGG or MetaCyc, so a group may be only a fragment of its pathway.

reaction | equation | compartment | EC | gene rule | PMID
Aldehyde dehydrogenase  formaldehyde  NAD | Formaldehyde + H2O + NAD+ → Formate + 2 H+ + NADH | cytosol | 1.2.1.46 | k141_350_147 | -
CYTBD2 | 2 H+ [cytosol] + Menaquinol 8 [cytosol] + 0.5 O2 [cytosol] → H2O [cytosol] + 2 H+ [extracellular space] + Menaquinone 8 [cytosol] | several | - | k141_453_68 and k141_453_69 | -
Nitronate Monooxygenase | Ethanolamine + Reduced FMN + O2 → Acetaldehyde + FMN C17H19N4O9P + Nitrite + 6 H+ | cytosol | - | k141_453_14 or k141_530_116 | -
MNXR84814 | 6 Reduced ferredoxin + 8 H+ + Sulfite → 6 Oxidized ferredoxin + 3 H2O + Hydrogen sulfide | cytosol | - | - | -
CMCBTFL | Carboxymycobactin T (R=8 carbon, final carbon is carboxyl group) [cytosol] + Iron (Fe3+) [extracellular space] → Iron(III) chelated carboxymycobactin T (R=8 carbon, final carbon is carboxyl group) [cytosol] | several | - | k141_27_5 and k141_500_119 | -
CMCBTFU | Iron(III) chelated carboxymycobactin T (R=8 carbon, final carbon is carboxyl group) → Carboxymycobactin T (R=8 carbon, final carbon is carboxyl group) + Iron (Fe3+) + H+ | cytosol | - | k141_27_5 and k141_500_119 | -